A KEGG organism pathway
Organism: Methanosarcina mazei S-6 (Prokaryotes > Archaea > Methanobacteriota > Methanosarcina) (part 1 of 2)
The steps and any description are KEGG's general ones. This genome's genes are matched to them by orthology.

Reaction sequence 1:
1) Pyruvate <=> (S)-2-Acetolactate. (S)-2-Acetolactate + CO2 <=> 2 Pyruvate (R00226, EC 2.2.1.6). Catalysed by acetolactate synthase I/II/III large subunit: MSMAS_0643, MSMAS_1882, MSMAS_2360; acetolactate synthase I/III small subunit: MSMAS_0644.
2) (S)-2-Acetolactate <=> 3-Hydroxy-3-methyl-2-oxobutanoic acid (R05071, EC 1.1.1.86). Catalysed by ketol-acid reductoisomerase: MSMAS_0645.
3) 3-Hydroxy-3-methyl-2-oxobutanoic acid <=> (R)-2,3-Dihydroxy-3-methylbutanoate. (R)-2,3-Dihydroxy-3-methylbutanoate + NADP+ <=> 3-Hydroxy-3-methyl-2-oxobutanoic acid + NADPH + H+ (R04440, EC 1.1.1.86). Catalysed by ketol-acid reductoisomerase: MSMAS_0645.
- Alternative to steps 2-3: (S)-2-Acetolactate => (R)-2,3-Dihydroxy-3-methylbutanoate. (R)-2,3-Dihydroxy-3-methylbutanoate + NADP+ <=> (S)-2-Acetolactate + NADPH + H+ (R04439, EC 1.1.1.86). Catalysed by ketol-acid reductoisomerase: MSMAS_0645.
4) (R)-2,3-Dihydroxy-3-methylbutanoate <=> 3-Methyl-2-oxobutanoic acid. (R)-2,3-Dihydroxy-3-methylbutanoate <=> 3-Methyl-2-oxobutanoic acid + H2O (R04441, EC 4.2.1.9). Catalysed by dihydroxy-acid dehydratase: MSMAS_1042.
5) 3-Methyl-2-oxobutanoic acid <=> L-Valine. L-Valine + 2-Oxoglutarate <=> 3-Methyl-2-oxobutanoic acid + L-Glutamate (R01214, EC 2.6.1.42). Catalysed by branched-chain amino acid aminotransferase: MSMAS_0254.
6) New starting compound: 2-Oxobutanoate <=> (S)-2-Aceto-2-hydroxybutanoate. Pyruvate + 2-Oxobutanoate <=> (S)-2-Aceto-2-hydroxybutanoate + CO2 (R08648, EC 2.2.1.6). Catalysed by acetolactate synthase I/II/III large subunit: MSMAS_0643, MSMAS_1882, MSMAS_2360; acetolactate synthase I/III small subunit: MSMAS_0644.
7) (S)-2-Aceto-2-hydroxybutanoate <=> (R)-3-Hydroxy-3-methyl-2-oxopentanoate (R05069, EC 1.1.1.86). Catalysed by ketol-acid reductoisomerase: MSMAS_0645.
8) (R)-3-Hydroxy-3-methyl-2-oxopentanoate <=> (R)-2,3-Dihydroxy-3-methylpentanoate. (R)-2,3-Dihydroxy-3-methylpentanoate + NADP+ <=> (R)-3-Hydroxy-3-methyl-2-oxopentanoate + NADPH + H+ (R05068, EC 1.1.1.86). Catalysed by ketol-acid reductoisomerase: MSMAS_0645.
9) (R)-2,3-Dihydroxy-3-methylpentanoate <=> (S)-3-Methyl-2-oxopentanoic acid. (R)-2,3-Dihydroxy-3-methylpentanoate <=> (S)-3-Methyl-2-oxopentanoic acid + H2O (R05070, EC 4.2.1.9). Catalysed by dihydroxy-acid dehydratase: MSMAS_1042.
10) (S)-3-Methyl-2-oxopentanoic acid <=> L-Isoleucine. L-Isoleucine + 2-Oxoglutarate <=> (S)-3-Methyl-2-oxopentanoic acid + L-Glutamate (R02199, EC 2.6.1.42). Catalysed by branched-chain amino acid aminotransferase: MSMAS_0254.

Reaction sequence 2 (genes listed for only part of it):
1) Acetyl-CoA <=> Acetoacetyl-CoA. 2 Acetyl-CoA <=> CoA + Acetoacetyl-CoA (R00238, EC 2.3.1.9). Catalysed by acetyl-CoA C-acetyltransferase: MSMAS_0435.
2) Acetoacetyl-CoA + Acetyl-CoA <=> (S)-3-Hydroxy-3-methylglutaryl-CoA. (S)-3-Hydroxy-3-methylglutaryl-CoA + CoA <=> Acetyl-CoA + H2O + Acetoacetyl-CoA (R01978, EC 2.3.3.10). Catalysed by hydroxymethylglutaryl-CoA synthase: MSMAS_0434.
3) (S)-3-Hydroxy-3-methylglutaryl-CoA <=> (R)-Mevalonate. (R)-Mevalonate + CoA + 2 NADP+ <=> (S)-3-Hydroxy-3-methylglutaryl-CoA + 2 NADPH + 2 H+ (R02082, EC 1.1.1.34). Catalysed by hydroxymethylglutaryl-CoA reductase (NADPH): MSMAS_0966.
4) (R)-Mevalonate <=> (R)-5-Phosphomevalonate. ATP + (R)-Mevalonate <=> ADP + (R)-5-Phosphomevalonate (R02245, EC 2.7.1.36). Catalysed by mevalonate kinase: MSMAS_2916.
5) (R)-5-Phosphomevalonate <=> trans-Anhydromevalonate 5-phosphate. (R)-5-Phosphomevalonate <=> trans-Anhydromevalonate 5-phosphate + H2O (R12894, EC 4.2.1.182). Catalysed by phosphomecalonate degydratase small subunit: MSMAS_3143; phosphomecalonate degydratase large subunit: MSMAS_3142.
6) trans-Anhydromevalonate 5-phosphate <=> Isopentenyl phosphate. trans-Anhydromevalonate 5-phosphate <=> Isopentenyl phosphate + CO2 (R12895, EC 4.1.1.126). Catalysed by flavin prenyltransferase: MSMAS_2816; anhydromevalonate phosphate decarboxylase: MSMAS_3141.
7) From the product of step 3: (R)-Mevalonate <=> (R)-Mevalonate 3-phosphate. Reaction R10779. No gene is listed for this step.
8) (R)-Mevalonate 3-phosphate <=> (R)-Mevalonate 3,5-bisphosphate. Reaction R10780. No gene is listed for this step.
9) (R)-Mevalonate 3,5-bisphosphate <=> Isopentenyl phosphate. Reaction R10781. No gene is listed for this step.
10) Isopentenyl phosphate <=> Isopentenyl diphosphate. ATP + Isopentenyl phosphate <=> ADP + Isopentenyl diphosphate (R10093, EC 2.7.4.26). Catalysed by isopentenyl phosphate kinase: MSMAS_2915.
11) Isopentenyl diphosphate <=> Dimethylallyl diphosphate (R01123, EC 5.3.3.2). Catalysed by isopentenyl-diphosphate Delta-isomerase: MSMAS_2914.

Reaction sequence 3:
1) Chorismate <=> Anthranilate. Chorismate + Ammonia <=> Anthranilate + Pyruvate + H2O (R00985, EC 4.1.3.27). Catalysed by anthranilate synthase component I: MSMAS_1908; anthranilate synthase component II: MSMAS_1909. Alternatively: Chorismate + L-Glutamine <=> Anthranilate + Pyruvate + L-Glutamate (R00986, EC 4.1.3.27). Catalysed by anthranilate synthase component I: MSMAS_1908; anthranilate synthase component II: MSMAS_1909.
2) Anthranilate <=> N-(5-Phospho-D-ribosyl)anthranilate. N-(5-Phospho-D-ribosyl)anthranilate + Diphosphate <=> Anthranilate + 5-Phospho-alpha-D-ribose 1-diphosphate (R01073, EC 2.4.2.18). Catalysed by anthranilate phosphoribosyltransferase: MSMAS_1906.
3) N-(5-Phospho-D-ribosyl)anthranilate <=> 1-(2-Carboxyphenylamino)-1-deoxy-D-ribulose 5-phosphate (R03509, EC 5.3.1.24). Catalysed by phosphoribosylanthranilate isomerase: MSMAS_1371, MSMAS_1907.
4) 1-(2-Carboxyphenylamino)-1-deoxy-D-ribulose 5-phosphate <=> Indoleglycerol phosphate. 1-(2-Carboxyphenylamino)-1-deoxy-D-ribulose 5-phosphate <=> Indoleglycerol phosphate + CO2 + H2O (R03508, EC 4.1.1.48). Catalysed by indole-3-glycerol phosphate synthase: MSMAS_1903.
5) Indoleglycerol phosphate <=> L-Tryptophan. L-Serine + Indoleglycerol phosphate <=> L-Tryptophan + D-Glyceraldehyde 3-phosphate + H2O (R02722, EC 4.2.1.20). Catalysed by tryptophan synthase alpha chain: MSMAS_1905; tryptophan synthase beta chain: MSMAS_1904; tryptophan synthase beta chain: MSMAS_0964.

Reaction sequence 4:
1) 3-Methyl-2-oxobutanoic acid + Acetyl-CoA <=> alpha-Isopropylmalate. alpha-Isopropylmalate + CoA <=> Acetyl-CoA + 3-Methyl-2-oxobutanoic acid + H2O (R01213, EC 2.3.3.13). Catalysed by 2-isopropylmalate synthase: MSMAS_0032.
2) alpha-Isopropylmalate <=> (2R,3S)-3-Isopropylmalate. alpha-Isopropylmalate <=> 2-Isopropylmaleate + H2O (R03968, EC 4.2.1.33). Catalysed by 3-isopropylmalate/(R)-2-methylmalate dehydratase large subunit: MSMAS_2326; 3-isopropylmalate/(R)-2-methylmalate dehydratase small subunit: MSMAS_3178. Then: (2R,3S)-3-Isopropylmalate <=> 2-Isopropylmaleate + H2O (R04001, EC 4.2.1.33). Catalysed by 3-isopropylmalate/(R)-2-methylmalate dehydratase large subunit: MSMAS_2326; 3-isopropylmalate/(R)-2-methylmalate dehydratase small subunit: MSMAS_3178.
3) (2R,3S)-3-Isopropylmalate => 4-Methyl-2-oxopentanoate. (2R,3S)-3-Isopropylmalate + NAD+ <=> (2S)-2-Isopropyl-3-oxosuccinate + NADH + H+ (R04426, EC 1.1.1.85). Catalysed by 3-isopropylmalate dehydrogenase: MSMAS_3179. Then: 4-Methyl-2-oxopentanoate + CO2 <=> (2S)-2-Isopropyl-3-oxosuccinate (R01652). Non-enzymatic.

Reaction sequence 5:
1) D-Glucose 1-phosphate <=> dTDP-glucose. dTTP + D-Glucose 1-phosphate <=> Diphosphate + dTDP-glucose (R02328, EC 2.7.7.24). Catalysed by glucose-1-phosphate thymidylyltransferase: MSMAS_0134, MSMAS_1001, MSMAS_2475; UDP-N-acetylglucosamine diphosphorylase / glucose-1-phosphate thymidylyltransferase / UDP-N-acetylgalactosamine diphosphorylase / glucosamine-1-phosphate N-acetyltransferase / galactosamine-1-phosphate N-acetyltransferase: MSMAS_0998.
2) dTDP-glucose <=> dTDP-4-oxo-6-deoxy-D-glucose. dTDP-glucose <=> dTDP-4-oxo-6-deoxy-D-glucose + H2O (R06513, EC 4.2.1.46). Catalysed by dTDP-glucose 4,6-dehydratase: MSMAS_0136.
3) dTDP-4-oxo-6-deoxy-D-glucose <=> dTDP-4-dehydro-beta-L-rhamnose (R06514, EC 5.1.3.13). Catalysed by dTDP-4-dehydrorhamnose 3,5-epimerase: MSMAS_0137.
4) dTDP-4-dehydro-beta-L-rhamnose <=> dTDP-L-rhamnose. dTDP-L-rhamnose + NADP+ <=> dTDP-4-dehydro-beta-L-rhamnose + NADPH + H+ (R02777, EC 1.1.1.133). Catalysed by dTDP-4-dehydrorhamnose reductase: MSMAS_0135.

Reaction sequence 6:
1) Dimethylallyl diphosphate + Isopentenyl diphosphate <=> Geranyl diphosphate. Dimethylallyl diphosphate + Isopentenyl diphosphate <=> Diphosphate + Geranyl diphosphate (R01658, EC 2.5.1.1). Catalysed by geranylgeranyl diphosphate synthase, type I: MSMAS_2912.
2) Geranyl diphosphate + Isopentenyl diphosphate <=> trans,trans-Farnesyl diphosphate. Geranyl diphosphate + Isopentenyl diphosphate <=> Diphosphate + trans,trans-Farnesyl diphosphate (R02003, EC 2.5.1.10). Catalysed by geranylgeranyl diphosphate synthase, type I: MSMAS_2912.
3) trans,trans-Farnesyl diphosphate + Isopentenyl diphosphate <=> Geranylgeranyl diphosphate. trans,trans-Farnesyl diphosphate + Isopentenyl diphosphate <=> Diphosphate + Geranylgeranyl diphosphate (R02061, EC 2.5.1.29). Catalysed by geranylgeranyl diphosphate synthase, type I: MSMAS_2912.

Reaction sequence 7:
1) Siroheme <=> 12,18-Didecarboxysiroheme. Siroheme <=> 12,18-Didecarboxysiroheme + 2 CO2 (R12000, EC 4.1.1.111). Catalysed by siroheme decarboxylase: MSMAS_2940, MSMAS_2941, MSMAS_2947, MSMAS_2948.
2) 12,18-Didecarboxysiroheme <=> Fe-coproporphyrin III (R12001). Catalysed by Fe-coproporphyrin III synthase: MSMAS_0991.
3) Fe-coproporphyrin III <=> Heme. Fe-coproporphyrin III + 2 S-Adenosyl-L-methionine <=> Heme + 2 CO2 + 2 5'-Deoxyadenosine + 2 L-Methionine (R12002, EC 1.3.98.6). Catalysed by AdoMet-dependent heme synthase: MSMAS_2942, MSMAS_2949.

Reaction sequence 8 (genes listed for only part of it):
1) 5-Phospho-alpha-D-ribose 1-diphosphate <=> 1-(5-Phospho-D-ribosyl)-ATP. 1-(5-Phospho-D-ribosyl)-ATP + Diphosphate <=> ATP + 5-Phospho-alpha-D-ribose 1-diphosphate (R01071, EC 2.4.2.17). Catalysed by ATP phosphoribosyltransferase: MSMAS_3165.
2) 1-(5-Phospho-D-ribosyl)-ATP <=> Phosphoribosyl-AMP. 1-(5-Phospho-D-ribosyl)-ATP + H2O <=> Phosphoribosyl-AMP + Diphosphate (R04035, EC 3.6.1.31). Catalysed by phosphoribosyl-ATP pyrophosphohydrolase: MSMAS_2327.
3) Phosphoribosyl-AMP <=> 5-(5-Phospho-D-ribosylaminoformimino)-1-(5-phosphoribosyl)-imidazole-4-carboxamide. Phosphoribosyl-AMP + H2O <=> 5-(5-Phospho-D-ribosylaminoformimino)-1-(5-phosphoribosyl)-imidazole-4-carboxamide (R04037, EC 3.5.4.19). Catalysed by phosphoribosyl-AMP cyclohydrolase: MSMAS_2662.
4) 5-(5-Phospho-D-ribosylaminoformimino)-1-(5-phosphoribosyl)-imidazole-4-carboxamide <=> N-(5'-Phospho-D-1'-ribulosylformimino)-5-amino-1-(5''-phospho-D-ribosyl)-4-imidazolecarboxamide (R04640, EC 5.3.1.16). Catalysed by phosphoribosylformimino-5-aminoimidazole carboxamide ribotide isomerase: MSMAS_0190, MSMAS_3164.
5) N-(5'-Phospho-D-1'-ribulosylformimino)-5-amino-1-(5''-phospho-D-ribosyl)-4-imidazolecarboxamide <=> D-erythro-1-(Imidazol-4-yl)glycerol 3-phosphate. N-(5'-Phospho-D-1'-ribulosylformimino)-5-amino-1-(5''-phospho-D-ribosyl)-4-imidazolecarboxamide + L-Glutamine <=> D-erythro-1-(Imidazol-4-yl)glycerol 3-phosphate + 1-(5'-Phosphoribosyl)-5-amino-4-imidazolecarboxamide + L-Glutamate (R04558, EC 4.3.2.10). Catalysed by imidazole glycerol-phosphate synthase subunit HisF: MSMAS_2970; imidazole glycerol-phosphate synthase subunit HisH: MSMAS_2654.
6) D-erythro-1-(Imidazol-4-yl)glycerol 3-phosphate <=> 3-(Imidazol-4-yl)-2-oxopropyl phosphate. D-erythro-1-(Imidazol-4-yl)glycerol 3-phosphate <=> 3-(Imidazol-4-yl)-2-oxopropyl phosphate + H2O (R03457, EC 4.2.1.19). Catalysed by imidazoleglycerol-phosphate dehydratase: MSMAS_3163.
7) 3-(Imidazol-4-yl)-2-oxopropyl phosphate <=> L-Histidinol phosphate. L-Histidinol phosphate + 2-Oxoglutarate <=> 3-(Imidazol-4-yl)-2-oxopropyl phosphate + L-Glutamate (R03243, EC 2.6.1.9). Catalysed by histidinol-phosphate aminotransferase: MSMAS_3258.
8) L-Histidinol phosphate <=> L-Histidinol. Reaction R03013. No gene is listed for this step.
9) L-Histidinol <=> L-Histidinal. L-Histidinol + NAD+ <=> L-Histidinal + NADH + H+ (R03012, EC 1.1.1.23). Catalysed by histidinol dehydrogenase: MSMAS_0879.
10) L-Histidinal <=> L-Histidine. L-Histidinal + H2O + NAD+ <=> L-Histidine + NADH + H+ (R01163, EC 1.1.1.23). Catalysed by histidinol dehydrogenase: MSMAS_0879.

Reaction sequence 9 (genes listed for only part of it):
1) L-Aspartate <=> 4-Phospho-L-aspartate. ATP + L-Aspartate <=> ADP + 4-Phospho-L-aspartate (R00480, EC 2.7.2.4). Catalysed by aspartate kinase: MSMAS_3246.
2) 4-Phospho-L-aspartate <=> L-Aspartate 4-semialdehyde. L-Aspartate 4-semialdehyde + Orthophosphate + NADP+ <=> 4-Phospho-L-aspartate + NADPH + H+ (R02291, EC 1.2.1.11). Catalysed by aspartate-semialdehyde dehydrogenase: MSMAS_3051.
3) L-Aspartate 4-semialdehyde <=> (2S,4S)-4-Hydroxy-2,3,4,5-tetrahydrodipicolinate. L-Aspartate 4-semialdehyde + Pyruvate <=> (2S,4S)-4-Hydroxy-2,3,4,5-tetrahydrodipicolinate + H2O (R10147, EC 4.3.3.7). Catalysed by 4-hydroxy-tetrahydrodipicolinate synthase: MSMAS_0111.
4) (2S,4S)-4-Hydroxy-2,3,4,5-tetrahydrodipicolinate <=> 2,3,4,5-Tetrahydrodipicolinate. 2,3,4,5-Tetrahydrodipicolinate + NAD+ + H2O <=> (2S,4S)-4-Hydroxy-2,3,4,5-tetrahydrodipicolinate + NADH + H+ (R04198, EC 1.17.1.8). Catalysed by 4-hydroxy-tetrahydrodipicolinate reductase: MSMAS_0110. Alternatively: 2,3,4,5-Tetrahydrodipicolinate + NADP+ + H2O <=> (2S,4S)-4-Hydroxy-2,3,4,5-tetrahydrodipicolinate + NADPH + H+ (R04199, EC 1.17.1.8). Catalysed by 4-hydroxy-tetrahydrodipicolinate reductase: MSMAS_0110.
5) 2,3,4,5-Tetrahydrodipicolinate <=> LL-2,6-Diaminoheptanedioate. LL-2,6-Diaminoheptanedioate + 2-Oxoglutarate <=> 2,3,4,5-Tetrahydrodipicolinate + L-Glutamate + H2O (R07613, EC 2.6.1.83). Catalysed by LL-diaminopimelate aminotransferase: MSMAS_2056.
6) LL-2,6-Diaminoheptanedioate <=> meso-2,6-Diaminoheptanedioate. Reaction R02735. No gene is listed for this step.
7) meso-2,6-Diaminoheptanedioate <=> L-Lysine. meso-2,6-Diaminoheptanedioate <=> L-Lysine + CO2 (R00451, EC 4.1.1.20). Catalysed by diaminopimelate decarboxylase: MSMAS_2801.

Reaction sequence 10 (genes listed for only part of it):
1) L-Glutamate <=> L-Glutamyl-tRNA(Glu). tRNA(Glu) + L-Glutamate + ATP <=> L-Glutamyl-tRNA(Glu) + Diphosphate + AMP (R05578, EC 6.1.1.17). Catalysed by glutamyl-tRNA synthetase: MSMAS_2930.
2) L-Glutamyl-tRNA(Glu) <=> (S)-4-Amino-5-oxopentanoate. L-Glutamyl-tRNA(Glu) + NADPH + H+ <=> (S)-4-Amino-5-oxopentanoate + tRNA(Glu) + NADP+ (R04109, EC 1.2.1.70). Catalysed by glutamyl-tRNA reductase: MSMAS_2938.
3) (S)-4-Amino-5-oxopentanoate <=> 5-Aminolevulinate. 5-Aminolevulinate <=> (S)-4-Amino-5-oxopentanoate (R02272, EC 5.4.3.8). Catalysed by glutamate-1-semialdehyde 2,1-aminomutase: MSMAS_2936.
4) 5-Aminolevulinate <=> Porphobilinogen. 2 5-Aminolevulinate <=> Porphobilinogen + 2 H2O (R00036, EC 4.2.1.24). Catalysed by porphobilinogen synthase: MSMAS_2937.
5) Porphobilinogen <=> Hydroxymethylbilane. 4 Porphobilinogen + H2O <=> Hydroxymethylbilane + 4 Ammonia (R00084, EC 2.5.1.61). Catalysed by hydroxymethylbilane synthase: MSMAS_2935.
6) Hydroxymethylbilane <=> Uroporphyrinogen III. Hydroxymethylbilane <=> Uroporphyrinogen III + H2O (R03165, EC 4.2.1.75). Catalysed by uroporphyrinogen-III synthase: MSMAS_0992.
7) Uroporphyrinogen III <=> Coproporphyrinogen III. Reaction R03197. No gene is listed for this step.
8) Coproporphyrinogen III <=> Protoporphyrinogen IX. Reaction R03220 or R06895. No gene is listed for this step.
9) Protoporphyrinogen IX <=> Protoporphyrin. Protoporphyrinogen IX + 3 Quinone <=> Protoporphyrin + 3 Hydroquinone (R09489, EC 1.3.5.3). Catalysed by menaquinone-dependent protoporphyrinogen oxidase: MSMAS_1543.
10) Protoporphyrin <=> Heme. Reaction R00310. No gene is listed for this step.

Reaction sequence 11 (genes listed for only part of it):
1) L-Glutamyl-tRNA(Glu) <=> (S)-4-Amino-5-oxopentanoate. Reaction R04109 (MSMAS_2938), as in step 2 of reaction sequence 10.
2) (S)-4-Amino-5-oxopentanoate <=> 5-Aminolevulinate. Reaction R02272 (MSMAS_2936), as in step 3 of reaction sequence 10.
3) 5-Aminolevulinate <=> Porphobilinogen. Reaction R00036 (MSMAS_2937), as in step 4 of reaction sequence 10.
4) Porphobilinogen <=> Hydroxymethylbilane. Reaction R00084 (MSMAS_2935), as in step 5 of reaction sequence 10.
5) Hydroxymethylbilane <=> Uroporphyrinogen III. Reaction R03165 (MSMAS_0992), as in step 6 of reaction sequence 10.
6) Uroporphyrinogen III <=> Precorrin 2. 2 S-Adenosyl-L-methionine + Uroporphyrinogen III <=> 2 S-Adenosyl-L-homocysteine + Precorrin 2 (R03194, EC 2.1.1.107). Catalysed by uroporphyrin-III C-methyltransferase: MSMAS_0993.
7) Precorrin 2 <=> Sirohydrochlorin. Precorrin 2 + NAD+ <=> Sirohydrochlorin + NADH + H+ (R03947, EC 1.3.1.76). Catalysed by precorrin-2 dehydrogenase: MSMAS_2939.
8) Sirohydrochlorin <=> Siroheme. Reaction R02864. No gene is listed for this step.

Reaction sequence 12 (genes listed for only part of it):
1) Phosphoenolpyruvate + D-Erythrose 4-phosphate <=> 2-Dehydro-3-deoxy-D-arabino-heptonate 7-phosphate. Reaction R01826. No gene is listed for this step.
2) 2-Dehydro-3-deoxy-D-arabino-heptonate 7-phosphate <=> 3-Dehydroquinate. Reaction R03083. No gene is listed for this step.
3) 3-Dehydroquinate <=> 3-Dehydroshikimate. 3-Dehydroquinate <=> 3-Dehydroshikimate + H2O (R03084, EC 4.2.1.10). Catalysed by 3-dehydroquinate dehydratase I: MSMAS_0043.
4) 3-Dehydroshikimate <=> Shikimate. Shikimate + NADP+ <=> 3-Dehydroshikimate + NADPH + H+ (R02413, EC 1.1.1.25). Catalysed by shikimate dehydrogenase: MSMAS_0042.
5) Shikimate <=> Shikimate 3-phosphate. ATP + Shikimate <=> ADP + Shikimate 3-phosphate (R02412, EC 2.7.1.71). Catalysed by shikimate kinase: MSMAS_1246, MSMAS_2337.
6) Shikimate 3-phosphate <=> 5-O-(1-Carboxyvinyl)-3-phosphoshikimate. Phosphoenolpyruvate + Shikimate 3-phosphate <=> Orthophosphate + 5-O-(1-Carboxyvinyl)-3-phosphoshikimate (R03460, EC 2.5.1.19). Catalysed by 3-phosphoshikimate 1-carboxyvinyltransferase: MSMAS_0075.
7) 5-O-(1-Carboxyvinyl)-3-phosphoshikimate <=> Chorismate. 5-O-(1-Carboxyvinyl)-3-phosphoshikimate <=> Chorismate + Orthophosphate (R01714, EC 4.2.3.5). Catalysed by chorismate synthase: MSMAS_2962.

Reaction sequence 13 (genes listed for only part of it):
1) L-Aspartate <=> 4-Phospho-L-aspartate. Reaction R00480 (MSMAS_3246), as in step 1 of reaction sequence 9.
2) 4-Phospho-L-aspartate <=> L-Aspartate 4-semialdehyde. Reaction R02291 (MSMAS_3051), as in step 2 of reaction sequence 9.
3) L-Aspartate 4-semialdehyde <=> L-Homoserine. L-Homoserine + NAD+ <=> L-Aspartate 4-semialdehyde + NADH + H+ (R01773, EC 1.1.1.3). Catalysed by homoserine dehydrogenase: MSMAS_1994. Alternatively: L-Homoserine + NADP+ <=> L-Aspartate 4-semialdehyde + NADPH + H+ (R01775, EC 1.1.1.3). Catalysed by homoserine dehydrogenase: MSMAS_1994.
4) L-Homoserine <=> O-Phospho-L-homoserine. Reaction R01771. No gene is listed for this step.
5) O-Phospho-L-homoserine <=> L-Threonine. O-Phospho-L-homoserine + H2O <=> L-Threonine + Orthophosphate (R01466, EC 4.2.3.1). Catalysed by threonine synthase: MSMAS_1018.

Reaction sequence 14 (genes listed for only part of it):
1) Ammonia <=> L-Glutamine. ATP + L-Glutamate + Ammonia <=> ADP + Orthophosphate + L-Glutamine (R00253, EC 6.3.1.2). Catalysed by glutamine synthetase: MSMAS_0339, MSMAS_1502.
2) L-Glutamine <=> Carbamoyl phosphate. 2 ATP + L-Glutamine + HCO3- + H2O <=> 2 ADP + Orthophosphate + L-Glutamate + Carbamoyl phosphate (R00575, EC 6.3.5.5). Catalysed by carbamoyl-phosphate synthase large subunit: MSMAS_1290; carbamoyl-phosphate synthase small subunit: MSMAS_1289.
3) Carbamoyl phosphate <=> L-Citrulline. Carbamoyl phosphate + L-Ornithine <=> Orthophosphate + L-Citrulline (R01398, EC 2.1.3.3). Catalysed by ornithine carbamoyltransferase: MSMAS_1187.
4) L-Citrulline <=> N-(L-Arginino)succinate. ATP + L-Citrulline + L-Aspartate <=> AMP + Diphosphate + N-(L-Arginino)succinate (R01954, EC 6.3.4.5). Catalysed by argininosuccinate synthase: MSMAS_1291.
5) N-(L-Arginino)succinate <=> L-Arginine. N-(L-Arginino)succinate <=> Fumarate + L-Arginine (R01086, EC 4.3.2.1). Catalysed by argininosuccinate lyase: MSMAS_2394.
6) L-Arginine <=> CO2 + Ammonia. Reaction R13308. No gene is listed for this step.

Reaction sequence 15 (genes listed for only part of it):
1) Acetyl-CoA + Oxaloacetate <=> Citrate. Citrate + CoA <=> Acetyl-CoA + H2O + Oxaloacetate (R00351, EC 2.3.3.1, 2.3.3.3). Catalysed by citrate synthase: MSMAS_3140; citrate (Re)-synthase: MSMAS_0299.
2) Citrate <=> cis-Aconitate. Citrate <=> cis-Aconitate + H2O (R01325, EC 4.2.1.3). Catalysed by aconitate hydratase: MSMAS_3139.
3) cis-Aconitate <=> Isocitrate. Isocitrate <=> cis-Aconitate + H2O (R01900, EC 4.2.1.3). Catalysed by aconitate hydratase: MSMAS_3139.
4) Isocitrate <=> Glyoxylate. Reaction R00479. No gene is listed for this step.
5) Acetyl-CoA + Glyoxylate => (S)-Malate. Reaction R00472 or R00473 then R10612. No gene is listed for this step.
6) (S)-Malate <=> Oxaloacetate. (S)-Malate + NAD+ <=> Oxaloacetate + NADH + H+ (R00342, EC 1.1.1.37). Catalysed by malate dehydrogenase: MSMAS_2716.

Reaction sequence 16:
1) Chorismate <=> Prephenate (R01715, EC 5.4.99.5). Catalysed by chorismate mutase: MSMAS_2338.
2) Prephenate <=> Phenylpyruvate. Prephenate <=> Phenylpyruvate + H2O + CO2 (R01373, EC 4.2.1.51). Catalysed by prephenate dehydratase: MSMAS_0932.
3) Phenylpyruvate <=> L-Phenylalanine. L-Phenylalanine + 2-Oxoglutarate <=> Phenylpyruvate + L-Glutamate (R00694, EC 2.6.1.1, 2.6.1.9). Catalysed by aspartate aminotransferase: MSMAS_1058, MSMAS_2331; histidinol-phosphate aminotransferase: MSMAS_3258.

Further reactions:
- 2,3-Dimethyl-5-phytylquinol <=> gamma-Tocopherol (R07502, EC 5.5.1.24). Catalysed by tocopherol cyclase: MSMAS_0787.
- 2-Methyl-6-phytylquinol <=> delta-Tocopherol (R07503, EC 5.5.1.24). Catalysed by tocopherol cyclase: MSMAS_0787.
- 6-Geranylgeranyl-2,3-dimethylbenzene-1,4-diol <=> gamma-Tocotrienol. gamma-Tocotrienol <=> 6-Geranylgeranyl-2,3-dimethylbenzene-1,4-diol (R10624, EC 5.5.1.24). Catalysed by tocopherol cyclase: MSMAS_0787.
- 6-Geranylgeranyl-2-methylbenzene-1,4-diol <=> delta-Tocotrienol. delta-Tocotrienol <=> 6-Geranylgeranyl-2-methylbenzene-1,4-diol (R10623, EC 5.5.1.24). Catalysed by tocopherol cyclase: MSMAS_0787.
- D-Ribulose 1,5-bisphosphate <=> 2-Phosphoglycolate + 3-Phospho-D-glycerate. D-Ribulose 1,5-bisphosphate + Oxygen <=> 3-Phospho-D-glycerate + 2-Phosphoglycolate (R03140, EC 4.1.1.39). Catalysed by ribulose-bisphosphate carboxylase large chain: MSMAS_0064.
- 2-Phosphoglycolate <=> Glycolate. 2-Phosphoglycolate + H2O <=> Glycolate + Orthophosphate (R01334, EC 3.1.3.18). Catalysed by phosphoglycolate phosphatase: MSMAS_1353; phosphoglycolate phosphatase: MSMAS_0848.
- Glycolate + Oxygen <=> Glyoxylate + Hydrogen peroxide (R00475, EC 1.1.3.15). Catalysed by glycolate dehydrogenase FAD-linked subunit: MSMAS_0024.
- Hydrogen peroxide <=> Oxygen. 2 Hydrogen peroxide <=> Oxygen + 2 H2O (R00009, EC 1.11.1.6). Catalysed by catalase: MSMAS_1139, MSMAS_2147, MSMAS_2730.
- Glycine <=> L-Serine. 5,10-Methylenetetrahydrofolate + Glycine + H2O <=> Tetrahydrofolate + L-Serine (R00945, EC 2.1.2.1). Catalysed by glycine hydroxymethyltransferase: MSMAS_0861.
- D-Ribulose 5-phosphate <=> L-3,4-Dihydroxybutan-2-one 4-phosphate. D-Ribulose 5-phosphate <=> L-3,4-Dihydroxybutan-2-one 4-phosphate + Formate (R07281, EC 4.1.99.12). Catalysed by 3,4-dihydroxy 2-butanone 4-phosphate synthase: MSMAS_2964.
- 5-Amino-6-(1-D-ribitylamino)uracil + L-3,4-Dihydroxybutan-2-one 4-phosphate <=> 6,7-Dimethyl-8-(D-ribityl)lumazine. 5-Amino-6-(1-D-ribitylamino)uracil + L-3,4-Dihydroxybutan-2-one 4-phosphate <=> 6,7-Dimethyl-8-(D-ribityl)lumazine + 2 H2O + Orthophosphate (R04457, EC 2.5.1.78). Catalysed by 6,7-dimethyl-8-ribityllumazine synthase: MSMAS_1057.
- 6,7-Dimethyl-8-(D-ribityl)lumazine <=> Riboflavin. 2 6,7-Dimethyl-8-(D-ribityl)lumazine <=> Riboflavin + 5-Amino-6-(1-D-ribitylamino)uracil (R00066, EC 2.5.1.9). Catalysed by riboflavin synthase: MSMAS_1056.
- FMN <=> FAD. ATP + FMN <=> Diphosphate + FAD (R00161, EC 2.7.7.2). Catalysed by FAD synthetase: MSMAS_1059.
- 4-Hydroxy-3-polyprenylbenzoate <=> 2-Polyprenylphenol. 2-Polyprenylphenol + CO2 <=> 4-Hydroxy-3-polyprenylbenzoate (R04985, EC 4.1.1.98). Catalysed by flavin prenyltransferase: MSMAS_2816.
- D-Fructose 6-phosphate <=> D-Mannose 6-phosphate. D-Mannose 6-phosphate <=> D-Fructose 6-phosphate (R00772, EC 5.3.1.8). Catalysed by mannose-1-phosphate guanylyltransferase / mannose-6-phosphate isomerase: MSMAS_0653.
- D-Mannose 6-phosphate <=> D-Mannose 1-phosphate (R01818, EC 5.4.2.8). Catalysed by phosphomannomutase / phosphoglucomutase: MSMAS_3146.
- D-Mannose 1-phosphate <=> GDP-mannose. GTP + D-Mannose 1-phosphate <=> Diphosphate + GDP-mannose (R00885, EC 2.7.7.13). Catalysed by mannose-1-phosphate guanylyltransferase: MSMAS_0924; mannose-1-phosphate guanylyltransferase / mannose-6-phosphate isomerase: MSMAS_0653.
- Indoleglycerol phosphate <=> Indole. Indoleglycerol phosphate <=> Indole + D-Glyceraldehyde 3-phosphate (R02340, EC 4.2.1.20). Catalysed by tryptophan synthase alpha chain: MSMAS_1905; tryptophan synthase beta chain: MSMAS_1904; tryptophan synthase beta chain: MSMAS_0964.
- L-Methionine <=> S-Adenosyl-L-methionine. Orthophosphate + Diphosphate + S-Adenosyl-L-methionine <=> ATP + L-Methionine + H2O (R00177, EC 2.5.1.6). Catalysed by S-adenosylmethionine synthetase: MSMAS_2609, MSMAS_3166.
- L-Serine <=> O-Acetyl-L-serine. L-Serine + Acetyl-CoA <=> O-Acetyl-L-serine + CoA (R00586, EC 2.3.1.30). Catalysed by serine O-acetyltransferase: MSMAS_1417, MSMAS_1770.
- L-Aspartate <=> beta-Alanine. L-Aspartate <=> beta-Alanine + CO2 (R00489, EC 4.1.1.11). Catalysed by tyrosine decarboxylase / aspartate 1-decarboxylase: MSMAS_3345.

Name of this pathway: Biosynthesis of secondary metabolites - Methanosarcina mazei S-6
KEGG pathway mmj01110
Class: Pathway map
